Pathway: Phenazine biosynthesis - Paenibacillus sp. FSL R7-0331
KEGG pathway paee00405
Organism: Paenibacillus sp. FSL R7-0331 (Prokaryotes > Bacteria > Bacilli > Paenibacillus)
Derived from the reference map by orthology, which does not show that the pathway is active here.
Class: Metabolism > Biosynthesis of other secondary metabolites

## Reactions
- (5S,6S)-6-Amino-5-hydroxycyclohexa-1,3-diene-1-carboxylate <=> (1R,6S)-6-Amino-5-oxocyclohex-2-ene-1-carboxylate (R09707, EC 5.3.3.17). Catalysed by trans-2,3-dihydro-3-hydroxyanthranilate isomerase: R70331_19420.
- Chorismate => Anthranilate. Chorismate + L-Glutamine <=> Anthranilate + Pyruvate + L-Glutamate (R00986, EC 4.1.3.27). Catalysed by anthranilate synthase component I: R70331_20370.
